Fatty Acid Metabolism in Staphylococcus simulans FDAARGOS 124
Subsystem of EMBL GEMs Staphylococcus simulans FDAARGOS 124, a genome-scale metabolic model of Staphylococcus simulans FDAARGOS 124. It holds 4 reactions.
The model file names no subsystems; reactions are grouped by the subsystem or pathway that their identifiers have in BiGG, VMH, KEGG or MetaCyc, so a group may be only a fragment of its pathway.

1. Fatty acid oxidation (tetradecanoate)
   ATP + 7 CoA + 6 FAD + 6 H2O + 6 NAD+ + Tetradecanoate (n-C14:0) -> 7 Acetyl-CoA + AMP + 6 FADH2 + 6 H+ + 6 NADH + Diphosphate  (cytosol)

2. FAO10
   ATP + 9 CoA + 7 FAD + 8 H2O + 8 NAD+ + Octadecenoate (n-C18:1) -> 9 Acetyl-CoA + AMP + 7 FADH2 + 8 H+ + 8 NADH + Diphosphate  (cytosol)

3. Fatty acid oxidation (n-C16:0)
   ATP + 8 CoA + 7 FAD + 7 H2O + Hexadecanoate (n-C16:0) + 7 NAD+ -> 8 Acetyl-CoA + AMP + 7 FADH2 + 7 H+ + 7 NADH + Diphosphate  (cytosol)

4. Fatty acid oxidation (octadecanoate)
   ATP + 9 CoA + 8 FAD + 8 H2O + 8 NAD+ + Octadecanoate (n-C18:0) -> 9 Acetyl-CoA + AMP + 8 FADH2 + 8 H+ + 8 NADH + Diphosphate  (cytosol)